Pathway: Carbon metabolism - Anarhichas minor (spotted wolffish)
KEGG pathway amir01200
Organism: Anarhichas minor (spotted wolffish) (Eukaryotes > Animals > Fishes > other Teleostei)
Projected from a reference pathway through KEGG orthologs, so not all of it need apply to this organism.
Only part of this genome's gene assignments is listed here.
Class: Pathway map

Pentose phosphate pathway, oxidative phase, glucose-6P => ribulose-5P (module M00006, complete in this genome):
(1) beta-D-Glucose 6-phosphate => D-Glucono-1,5-lactone 6-phosphate. beta-D-Glucose 6-phosphate + NADP+ <=> D-Glucono-1,5-lactone 6-phosphate + NADPH + H+ (R02736, EC 1.1.1.363, 1.1.1.49). Catalysed by glucose-6-phosphate 1-dehydrogenase: 142954330, g6pd (142957936). Alternatively: beta-D-Glucose 6-phosphate + NAD+ <=> D-Glucono-1,5-lactone 6-phosphate + NADH + H+ (R10907, EC 1.1.1.363). Catalysed by glucose-6-phosphate 1-dehydrogenase: 142954330, g6pd.
(2) D-Glucono-1,5-lactone 6-phosphate => 6-Phospho-D-gluconate. D-Glucono-1,5-lactone 6-phosphate + H2O <=> 6-Phospho-D-gluconate (R02035, EC 3.1.1.31). Catalysed by 6-phosphogluconolactonase: pgls (142944732).
(3) 6-Phospho-D-gluconate => D-Ribulose 5-phosphate. 6-Phospho-D-gluconate + NADP+ <=> D-Ribulose 5-phosphate + CO2 + NADPH + H+ (R01528, EC 1.1.1.44). Catalysed by 6-phosphogluconate dehydrogenase: pgd (142952811). Alternatively: 6-Phospho-D-gluconate + NAD+ <=> D-Ribulose 5-phosphate + CO2 + NADH + H+ (R10221, EC 1.1.1.343). Catalysed by 6-phosphogluconate dehydrogenase: pgd.

Citrate cycle, first carbon oxidation, oxaloacetate => 2-oxoglutarate (module M00010, complete in this genome):
(1) Oxaloacetate + Acetyl-CoA <=> Citrate. Reaction R00351.
(2) Citrate => Isocitrate. Citrate <=> cis-Aconitate + H2O (R01325, EC 4.2.1.3). Catalysed by aconitate hydratase: 142942425. Then: Isocitrate <=> cis-Aconitate + H2O (R01900, EC 4.2.1.3). Catalysed by aconitate hydratase: 142942425. Alternatively: Citrate <=> Isocitrate (R01324, EC 4.2.1.3). Catalysed by aconitate hydratase: 142942425.
(3) Isocitrate => 2-Oxoglutarate. Isocitrate + NADP+ <=> Oxalosuccinate + NADPH + H+ (R01899, EC 1.1.1.42). Catalysed by isocitrate dehydrogenase: 142933545, idh2 (142947461), idh1 (142970127). Then: Oxalosuccinate <=> 2-Oxoglutarate + CO2 (R00268, EC 1.1.1.42). Catalysed by isocitrate dehydrogenase: 142933545, idh2, idh1. Alternatively: Isocitrate + NADP+ <=> 2-Oxoglutarate + CO2 + NADPH + H+ (R00267, EC 1.1.1.42). Catalysed by isocitrate dehydrogenase: 142933545, idh2, idh1. Alternatively: Isocitrate + NAD+ <=> 2-Oxoglutarate + CO2 + NADH + H+ (R00709, EC 1.1.1.41). Catalysed by isocitrate dehydrogenase (NAD+): 142940990, idh3a (142947498), idh3g (142954419), idh3b (142954773), 142955960.

Glycolysis (Embden-Meyerhof pathway), glucose => pyruvate (module M00001, partly present):
(1) alpha-D-Glucose => alpha-D-Glucose 6-phosphate. ATP + alpha-D-Glucose <=> ADP + alpha-D-Glucose 6-phosphate (R01786, EC 2.7.1.2). Catalysed by glucokinase: gck (142957571).
(2) alpha-D-Glucose 6-phosphate <=> D-Fructose 6-phosphate. Reaction R13199.
(3) D-Fructose 6-phosphate => D-Fructose 1,6-bisphosphate. ATP + D-Fructose 6-phosphate <=> ADP + D-Fructose 1,6-bisphosphate (R00756, EC 2.7.1.11). Catalysed by 6-phosphofructokinase 1: pfkma (142949185), 142956442, pfkla (142968615), pfkmb (142970356), pfkpa (142971826).
(4) D-Fructose 1,6-bisphosphate <=> Glycerone phosphate + D-Glyceraldehyde 3-phosphate (R01068, EC 4.1.2.13). Catalysed by fructose-bisphosphate aldolase, class I: 142938667, aldoab (142951823), 142959457, aldocb (142959771), aldob (142962462).
(5) Glycerone phosphate <=> D-Glyceraldehyde 3-phosphate. D-Glyceraldehyde 3-phosphate <=> Glycerone phosphate (R01015, EC 5.3.1.1). Catalysed by triosephosphate isomerase (TIM): tpi1b (142969382), tpi1a (142972100).
(6) D-Glyceraldehyde 3-phosphate <=> 3-Phospho-D-glyceroyl phosphate. D-Glyceraldehyde 3-phosphate + Orthophosphate + NAD+ <=> 3-Phospho-D-glyceroyl phosphate + NADH + H+ (R01061, EC 1.2.1.12). Catalysed by glyceraldehyde 3-phosphate dehydrogenase (phosphorylating): 142931408, gapdh (142969531).
(7) 3-Phospho-D-glyceroyl phosphate <=> 3-Phospho-D-glycerate. ATP + 3-Phospho-D-glycerate <=> ADP + 3-Phospho-D-glyceroyl phosphate (R01512, EC 2.7.2.3). Catalysed by phosphoglycerate kinase: pgk1 (142960264).
(8) 3-Phospho-D-glycerate <=> 2-Phospho-D-glycerate. 2-Phospho-D-glycerate <=> 3-Phospho-D-glycerate (R01518, EC 5.4.2.11). Catalysed by 2,3-bisphosphoglycerate-dependent phosphoglycerate mutase: 142933026, 142948458.
(9) 2-Phospho-D-glycerate <=> Phosphoenolpyruvate. Reaction R00658.
(10) Phosphoenolpyruvate => Pyruvate. ATP + Pyruvate <=> ADP + Phosphoenolpyruvate (R00200, EC 2.7.1.40). Catalysed by pyruvate kinase: pkma (142933570), pkmb (142948062).

Citrate cycle (TCA cycle, Krebs cycle) (module M00009, partly present):
(1) Acetyl-CoA + Oxaloacetate <=> Citrate. Reaction R00351.
(2) Citrate => Isocitrate. Reaction R01325 (142942425), as in step 2 of module M00010. Then: Reaction R01900 (142942425), as in step 2 of module M00010. Alternatively: Reaction R01324 (142942425), as in step 2 of module M00010.
(3) Isocitrate => 2-Oxoglutarate. Reaction R01899 (142933545, idh2, idh1), as in step 3 of module M00010. Then: Reaction R00268 (142933545, idh2, idh1), as in step 3 of module M00010. Alternatively: Reaction R00267 (142933545, idh2, idh1), as in step 3 of module M00010. Alternatively: Reaction R00709 (142940990, idh3a, idh3g, idh3b, 142955960), as in step 3 of module M00010.
(4) 2-Oxoglutarate + Enzyme N6-(lipoyl)lysine => [Dihydrolipoyllysine-residue succinyltransferase] S-succinyldihydrolipoyllysine. 2-Oxoglutarate + Thiamin diphosphate <=> 3-Carboxy-1-hydroxypropyl-ThPP + CO2 (R00621, EC 1.2.4.2). Catalysed by 2-oxoglutarate dehydrogenase E1 component: ogdhl (142933056), ogdha (142939198), 142952160, ogdhb (142967043). Then: 3-Carboxy-1-hydroxypropyl-ThPP + Enzyme N6-(lipoyl)lysine <=> [Dihydrolipoyllysine-residue succinyltransferase] S-succinyldihydrolipoyllysine + Thiamin diphosphate (R03316, EC 1.2.4.2). Catalysed by 2-oxoglutarate dehydrogenase E1 component: ogdhl, ogdha, 142952160, ogdhb. Alternatively: 2-Oxoglutarate + Enzyme N6-(lipoyl)lysine <=> [Dihydrolipoyllysine-residue succinyltransferase] S-succinyldihydrolipoyllysine + CO2 (R01700, EC 1.2.4.2). Catalysed by 2-oxoglutarate dehydrogenase E1 component: ogdhl, ogdha, 142952160, ogdhb.
(5) [Dihydrolipoyllysine-residue succinyltransferase] S-succinyldihydrolipoyllysine => Succinyl-CoA + Enzyme N6-(dihydrolipoyl)lysine. Succinyl-CoA + Enzyme N6-(dihydrolipoyl)lysine <=> CoA + [Dihydrolipoyllysine-residue succinyltransferase] S-succinyldihydrolipoyllysine (R02570, EC 2.3.1.61). Catalysed by 2-oxoglutarate dehydrogenase E2 component (dihydrolipoamide succinyltransferase): 142942364, dlst (142968344).
(6) Enzyme N6-(dihydrolipoyl)lysine => Enzyme N6-(lipoyl)lysine. Enzyme N6-(dihydrolipoyl)lysine + NAD+ <=> Enzyme N6-(lipoyl)lysine + NADH + H+ (R07618, EC 1.8.1.4). Catalysed by dihydrolipoyl dehydrogenase: dld (142943624).
(7) Succinyl-CoA <=> Succinate. GTP + Succinate + CoA <=> GDP + Orthophosphate + Succinyl-CoA (R00432, EC 6.2.1.4). Catalysed by succinyl-CoA synthetase alpha subunit: suclg1 (142949541); succinyl-CoA synthetase beta subunit: suclg2 (142954730), sucla2 (142969831). Alternatively: ITP + Succinate + CoA <=> IDP + Orthophosphate + Succinyl-CoA (R00727, EC 6.2.1.4). Catalysed by succinyl-CoA synthetase alpha subunit: suclg1; succinyl-CoA synthetase beta subunit: suclg2, sucla2.
(8) Succinate <=> Fumarate. Reaction R02164.
(9) Fumarate <=> (S)-Malate. (S)-Malate <=> Fumarate + H2O (R01082, EC 4.2.1.2). Catalysed by fumarate hydratase, class II: fh (142946508).
(10) (S)-Malate <=> Oxaloacetate. (S)-Malate + NAD+ <=> Oxaloacetate + NADH + H+ (R00342, EC 1.1.1.37). Catalysed by malate dehydrogenase: mdh2 (142938131).

Photorespiration (module M00532, partly present):
(1) D-Ribulose 1,5-bisphosphate => 2-Phosphoglycolate + 3-Phospho-D-glycerate. Reaction R03140.
(2) 2-Phosphoglycolate => Glycolate. 2-Phosphoglycolate + H2O <=> Glycolate + Orthophosphate (R01334, EC 3.1.3.18). Catalysed by phosphoglycolate phosphatase: pgp (142951653).
(3) Glycolate + Oxygen <=> Glyoxylate + Hydrogen peroxide (R00475, EC 1.1.3.15). Catalysed by (S)-2-hydroxy-acid oxidase: hao1 (142935750), hao2 (142964549).
(4) Hydrogen peroxide => Oxygen. 2 Hydrogen peroxide <=> Oxygen + 2 H2O (R00009, EC 1.11.1.6). Catalysed by catalase: 142947705, cat (142947707).
(5) From the product of step 3: Glyoxylate + L-Glutamate => 2-Oxoglutarate + Glycine. Glycine + 2-Oxoglutarate <=> Glyoxylate + L-Glutamate (R00372, EC 2.6.1.44). Catalysed by alanine-glyoxylate transaminase / (R)-3-amino-2-methylpropionate-pyruvate transaminase: 142959560; alanine-glyoxylate transaminase / serine-glyoxylate transaminase / serine-pyruvate transaminase: agxta (142935169), agxtb (142956733).
* Alternative to step 5: Glyoxylate => Glycine. L-Alanine + Glyoxylate <=> Pyruvate + Glycine (R00369, EC 2.6.1.44). Catalysed by alanine-glyoxylate transaminase / (R)-3-amino-2-methylpropionate-pyruvate transaminase: 142959560; alanine-glyoxylate transaminase / serine-glyoxylate transaminase / serine-pyruvate transaminase: agxta, agxtb.
(6) Glycine => L-Serine. Reaction R00945.
(7) L-Serine + Glyoxylate <=> Hydroxypyruvate + Glycine (R00588, EC 2.6.1.45). Catalysed by alanine-glyoxylate transaminase / serine-glyoxylate transaminase / serine-pyruvate transaminase: agxta, agxtb.
(8) Hydroxypyruvate => D-Glycerate. Reaction R01388 or R01392.
(9) D-Glycerate => 3-Phospho-D-glycerate. Reaction R01514.
(10) From the product of step 7: Glycine => Ammonia. Glycine + Tetrahydrofolate + NAD+ <=> 5,10-Methylenetetrahydrofolate + Ammonia + CO2 + NADH + H+ (R01221, EC 1.4.1.27). Catalysed by dihydrolipoyl dehydrogenase: dld; glycine cleavage system T protein (aminomethyltransferase): amt (142948581); glycine cleavage system H protein: 142947425.

Malonate semialdehyde pathway, propanoyl-CoA => acetyl-CoA (module M00013, partly present):
(1) Propanoyl-CoA => Propenoyl-CoA. Electron-transferring flavoprotein + Propanoyl-CoA <=> Reduced electron-transferring flavoprotein + Propenoyl-CoA (R04432, EC 1.3.8.1). Catalysed by butyryl-CoA dehydrogenase: acads (142964977). Alternatively: Propanoyl-CoA + Oxygen <=> Propenoyl-CoA + Hydrogen peroxide (R12356, EC 1.3.3.6). Catalysed by acyl-CoA oxidase: acox3 (142946073), 142948336.
(2) Propenoyl-CoA => 3-Hydroxypropionyl-CoA. 3-Hydroxypropionyl-CoA <=> Propenoyl-CoA + H2O (R03045, EC 4.2.1.17). Catalysed by enoyl-CoA hydratase: echs1 (142932904).
(3) 3-Hydroxypropionyl-CoA => 3-Hydroxypropanoate. 3-Hydroxypropanoate + CoA <=> 3-Hydroxypropionyl-CoA + H2O (R03158, EC 3.1.2.4). Catalysed by 3-hydroxyisobutyryl-CoA hydrolase: hibch (142965045).
(4) 3-Hydroxypropanoate => 3-Oxopropanoate. Reaction R01608.
(5) 3-Oxopropanoate => Acetyl-CoA. 3-Oxopropanoate + CoA + NAD+ <=> Acetyl-CoA + CO2 + NADH + H+ (R00705, EC 1.2.1.18, 1.2.1.27). Catalysed by malonate-semialdehyde dehydrogenase (acetylating) / methylmalonate-semialdehyde dehydrogenase: 142942477, aldh6a1 (142968235). Alternatively: 3-Oxopropanoate + CoA + NADP+ <=> Acetyl-CoA + CO2 + NADPH + H+ (R00706, EC 1.2.1.18). Catalysed by malonate-semialdehyde dehydrogenase (acetylating) / methylmalonate-semialdehyde dehydrogenase: 142942477, aldh6a1.

Glycine cleavage system (module M00621, partly present):
(1) Glycine + Lipoylprotein => [Protein]-S8-aminomethyldihydrolipoyllysine + CO2. Reaction R03425.
(2) [Protein]-S8-aminomethyldihydrolipoyllysine + Tetrahydrofolate <=> Dihydrolipoylprotein + 5,10-Methylenetetrahydrofolate + Ammonia (R04125, EC 2.1.2.10). Catalysed by glycine cleavage system T protein (aminomethyltransferase): amt.
(3) Dihydrolipoylprotein => Lipoylprotein. Dihydrolipoylprotein + NAD+ <=> Lipoylprotein + NADH + H+ (R03815, EC 1.8.1.4). Catalysed by dihydrolipoyl dehydrogenase: dld.
(4) From the substrate of step 2: Glycine + Tetrahydrofolate => Ammonia + 5,10-Methylenetetrahydrofolate. Reaction R01221 (dld, amt, 142947425), as in step 10 of module M00532.

Serine biosynthesis, glycerate-3P => serine (module M00020, partly present):
(1) 3-Phospho-D-glycerate => 3-Phosphonooxypyruvate. Reaction R01513.
(2) 3-Phosphonooxypyruvate => O-Phospho-L-serine. O-Phospho-L-serine + 2-Oxoglutarate <=> 3-Phosphonooxypyruvate + L-Glutamate (R04173, EC 2.6.1.52). Catalysed by phosphoserine aminotransferase: psat1 (142957314).
(3) O-Phospho-L-serine => L-Serine. O-Phospho-L-serine + H2O <=> L-Serine + Orthophosphate (R00582, EC 3.1.3.3). Catalysed by phosphoserine phosphatase: psph (142959077).

Propanoyl-CoA metabolism, propanoyl-CoA => succinyl-CoA (module M00741, partly present):
(1) Propanoyl-CoA => (S)-Methylmalonyl-CoA. ATP + Propanoyl-CoA + HCO3- <=> ADP + Orthophosphate + (S)-Methylmalonyl-CoA (R01859, EC 6.4.1.3). Catalysed by propionyl-CoA carboxylase alpha subunit: pcca (142932930); propionyl-CoA carboxylase beta subunit: pccb (142968467).
(2) (S)-Methylmalonyl-CoA => (R)-Methylmalonyl-CoA. Reaction R02765.
(3) (R)-Methylmalonyl-CoA <=> Succinyl-CoA (R00833, EC 5.4.99.2). Catalysed by methylmalonyl-CoA mutase: mmut (142941806).

Further reactions:
* Crotonoyl-CoA <=> (S)-3-Hydroxybutanoyl-CoA. (S)-3-Hydroxybutanoyl-CoA <=> Crotonoyl-CoA + H2O (R03026, EC 4.2.1.17). Catalysed by enoyl-CoA hydratase: echs1.
* D-Erythrose 4-phosphate + Glycerone phosphate => Sedoheptulose 1,7-bisphosphate. Sedoheptulose 1,7-bisphosphate <=> Glycerone phosphate + D-Erythrose 4-phosphate (R01829, EC 4.1.2.13). Catalysed by fructose-bisphosphate aldolase, class I: 142938667, aldoab, 142959457, aldocb, aldob.
* D-Ribose 5-phosphate <=> D-Ribulose 5-phosphate (R01056, EC 5.3.1.6). Catalysed by ribose 5-phosphate isomerase A: rpia (142967805).
* Oxaloacetate <=> L-Aspartate. L-Aspartate + 2-Oxoglutarate <=> Oxaloacetate + L-Glutamate (R00355, EC 2.6.1.1). Catalysed by aspartate aminotransferase, mitochondrial: 142969965.
* Pyruvate <=> L-Alanine. L-Alanine + 2-Oxoglutarate <=> Pyruvate + L-Glutamate (R00258, EC 2.6.1.2). Catalysed by alanine transaminase: gpt (142956611).
* Acetate => Acetyl-CoA. ATP + Acetate + CoA <=> AMP + Diphosphate + Acetyl-CoA (R00235, EC 6.2.1.1). Catalysed by acetyl-CoA synthetase: acss1 (142941519), acss2 (142955356).
* Glycerone => Glycerone phosphate. ATP + Glycerone <=> ADP + Glycerone phosphate (R01011, EC 2.7.1.29). Catalysed by triose/dihydroxyacetone kinase / FAD-AMP lyase (cyclizing): tkfc (142950804).
* D-Ribose 5-phosphate <=> 5-Phospho-alpha-D-ribose 1-diphosphate. ATP + D-Ribose 5-phosphate <=> AMP + 5-Phospho-alpha-D-ribose 1-diphosphate (R01049, EC 2.7.6.1). Catalysed by ribose-phosphate pyrophosphokinase: 142952589, prps1b (142962603).
* Pyruvate => Acetyl-CoA. Pyruvate + CoA + NAD+ <=> Acetyl-CoA + CO2 + NADH + H+ (R00209, EC 1.2.1.104). Catalysed by pyruvate dehydrogenase E1 component subunit beta: pdhb (142954907); dihydrolipoyl dehydrogenase: dld; pyruvate dehydrogenase E2 component (dihydrolipoyllysine-residue acetyltransferase): dlat (142960371).
* Butanoyl-CoA => Crotonoyl-CoA. Butanoyl-CoA + FAD <=> FADH2 + Crotonoyl-CoA (R01175, EC 1.3.3.6, 1.3.8.1). Catalysed by acyl-CoA oxidase: acox3, 142948336; butyryl-CoA dehydrogenase: acads.
* 2-Oxoglutarate => Succinyl-CoA. 2-Oxoglutarate + CoA + NAD+ <=> Succinyl-CoA + CO2 + NADH + H+ (R08549, EC 1.2.1.105). Catalysed by 2-oxoglutarate dehydrogenase E1 component: ogdhl, ogdha, 142952160, ogdhb; dihydrolipoyl dehydrogenase: dld; 2-oxoglutarate dehydrogenase E2 component (dihydrolipoamide succinyltransferase): 142942364, dlst.
* D-Glucono-1,5-lactone => D-Gluconic acid. D-Glucono-1,5-lactone + H2O <=> D-Gluconic acid (R01519, EC 3.1.1.17). Catalysed by gluconolactonase: rgn (142952901).

Modules complete in this genome:
* Citrate cycle, first carbon oxidation, oxaloacetate => 2-oxoglutarate (M00010)
* PRPP biosynthesis, ribose-5P => PRPP (M00005)
* Pentose phosphate pathway, oxidative phase, glucose-6P => ribulose-5P (M00006)
* Pentose phosphate pathway, non-oxidative phase, fructose-6P => ribose-5P (M00007)
